One subsystem of AGORA2 Staphylococcus epidermidis VCU129, a genome-scale metabolic model of Staphylococcus epidermidis VCU129, version 2.01: 179 reactions and 70 genes (part 1 of 2).

- 14-methyl-hexa-decanoyl-ACP + CoA ⇌ acyl carrier protein + fa12coa,Anteiso-C17:0 CoA Anteisoheptadecanoyl-CoA in the cytosol. 14-methyl-hexa-decanoyl-ACP[acyl-carrier-protein] transferase (EC 2.3.1.180), encoded by SEVCU129_RS05200 or WP_002491398.1.
- 2-methylbutanoyl-CoA(4-) + acyl carrier protein ⇌ 2-methylbutanoyl-ACP,2-methylbutyryl-ACP + CoA in the cytosol. 2-methylbutanoyl-CoA[acyl-carrier-protein] transferase (EC 2.3.1.180), encoded by SEVCU129_RS05200 or WP_002491398.1.
- 12-methyl-tetra-decanoyl-ACP + CoA ⇌ acyl carrier protein + fa4coa,Anteiso-C15:0 CoA Anteisopentadecanoyl-CoA in the cytosol. 12-methyl-tetra-decanoyl-ACP[acyl-carrier-protein] transferase (EC 2.3.1.180), encoded by WP_002491398.1 or SEVCU129_RS05200.
- acyl carrier protein + isobutyryl-CoA(4-) ⇌ 2-methylpropionyl-ACP,isobutyryl-ACP + CoA in the cytosol. 2-methylpropionyl-CoA[acyl-carrier-protein] transferase (EC 2.3.1.180), encoded by WP_002491398.1 or SEVCU129_RS05200.
- 14-methyl-pentadecanoyl-ACP + CoA ⇌ acyl carrier protein + fa6coa,Iso-C16:0 CoA Isohexadecanoyl-CoA in the cytosol. 14-methyl-pentadecanoyl-ACP[acyl-carrier-protein] transferase (EC 2.3.1.180), encoded by WP_002491398.1 or SEVCU129_RS05200.
- 15-methyl-hexa-decanoyl-ACP + CoA ⇌ acyl carrier protein + fa11coa, Iso-C17:0 CoA Isoheptadecanoyl-CoA in the cytosol. 15-methyl-hexa-decanoyl-ACP[acyl-carrier-protein] transferase (EC 2.3.1.180), encoded by WP_002491398.1 or SEVCU129_RS05200.
- 13-methyl-tetra-decanoyl-ACP + CoA ⇌ acyl carrier protein + fa3coa,Iso-C15:0 CoA Isopentadecanoyl-CoA in the cytosol. 13-methyl-tetra-decanoyl-ACP[acyl-carrier-protein] transferase (EC 2.3.1.180), encoded by SEVCU129_RS05200 or WP_002491398.1.
- 12-methyl-tridecanoyl-ACP + CoA ⇌ acyl carrier protein + fa1coa,Iso-C14:0 CoA Isotetradecanoyl-CoA in the cytosol. 12-methyl-tridecanoyl-ACP[acyl-carrier-protein] transferase (EC 2.3.1.180), encoded by WP_002491398.1 or SEVCU129_RS05200.
- acyl carrier protein + Isovaleryl-CoA ⇌ 3-methylbutanoyl-ACP,isovaleryl-ACP + CoA in the cytosol. 3-methylbutanoyl-CoA[acyl-carrier-protein] transferase (EC 2.3.1.180), encoded by WP_002491398.1 or SEVCU129_RS05200.
- CoA + Palmitoyl-ACP (n-C16:0ACP) ⇌ acyl carrier protein + Palmitoyl-CoA (n-C16:0CoA) in the cytosol. hexadecanoyl-ACP[acyl-carrier-protein] transferase (EC 2.3.1.180), encoded by WP_002491398.1 or SEVCU129_RS05200.
- CoA + Octadecanoyl-ACP (n-C18:0ACP) ⇌ acyl carrier protein + Stearoyl-CoA (n-C18:0CoA) in the cytosol. stearyl-ACP[acyl-carrier-protein] transferase (EC 2.3.1.180), encoded by WP_002491398.1 or SEVCU129_RS05200.
- CoA + Myristoyl-ACP (n-C14:0ACP) ⇌ acyl carrier protein + Tetradecanoyl-CoA (n-C14:0CoA) in the cytosol. tetradecanoyl-ACP[acyl-carrier-protein] transferase (EC 2.3.1.180), encoded by WP_002491398.1 or SEVCU129_RS05200.
- 1-tetradecanoyl-sn-glycerol 3-phosphate + Tetradecanoyl-CoA (n-C14:0CoA) → CoA + 1,2-ditetradecanoyl-sn-glycerol 3-phosphate in the cytosol. myristoyl-1-acylglycerol-3-phosphate O-acyltransferase (EC 2.3.1.51), encoded by SEVCU129_RS00430 or WP_002446687.1.
- CTP + H+ + 1,2-ditetradecanoyl-sn-glycerol 3-phosphate → CDP-1,2-ditetradecanoylglycerol + Diphosphate in the cytosol. CDP-diacylglycerol synthetase (n-C14:0) (EC 2.7.7.41), encoded by SEVCU129_RS05350 or EQW00_RS07940 [WP_001829499.1].
- CDP-1,2-ditetradecanoylglycerol + Glycerol 3-phosphate → CMP + H+ + Phosphatidylglycerophosphate (ditetradecanoyl, n-C14:0) in the cytosol. Phosphatidylglycerol synthase (n-C14:0) (EC 2.7.8.5), encoded by WP_002491390.1 or SEVCU129_RS05460.
- 1-octadecanoyl-sn-glycerol 3-phosphate + Stearoyl-CoA (n-C18:0CoA) → CoA + 1,2-dioctadecanoyl-sn-glycerol 3-phosphate in the cytosol. stearoyl-1-acylglycerol-3-phosphate O-acyltransferase (EC 2.3.1.51), encoded by WP_002446687.1 or SEVCU129_RS00430.
- CTP + H+ + 1,2-dioctadecanoyl-sn-glycerol 3-phosphate → CDP-1,2-dioctadecanoylglycerol + Diphosphate in the cytosol. CDP-diacylglycerol synthetase (n-C18:0) (EC 2.7.7.41), encoded by EQW00_RS07940 [WP_001829499.1] or SEVCU129_RS05350.
- CDP-1,2-dioctadecanoylglycerol + Glycerol 3-phosphate → CMP + H+ + Phosphatidylglycerophosphate (dioctadecanoyl, n-C18:0) in the cytosol. Phosphatidylglycerol synthase (n-C18:0) (EC 2.7.8.5), encoded by SEVCU129_RS05460 or WP_002491390.1.
- H2O + Phosphatidylglycerophosphate (dioctadecanoyl, n-C18:0) → Phosphatidylglycerol (dioctadecanoyl, n-C18:0) + phosphate in the cytosol. phosphatidylglycerol phosphate phosphatase (n-C18:0) (EC 3.1.3.27), no gene assigned.
- 2 Phosphatidylglycerol (dioctadecanoyl, n-C18:0) ⇌ cardiolipin (tetraoctadecanoyl, n-C18:0) + Glycerol in the cytosol. stearoyl-cardiolipin synthase (EC 2.7.8.-), encoded by SEVCU129_RS06120 or SEVCU129_RS07365.
- 2 Phosphatidylglycerol (ditetradecanoyl, n-C14:0) ⇌ cardiolipin (tetratetradecanoyl, n-C14:0) + Glycerol in the cytosol. myristoyl-cardiolipin synthase (EC 2.7.8.-), encoded by SEVCU129_RS07365 or SEVCU129_RS06120.
- 2 Phosphatidylglycerol (dihexadecanoyl, n-C16:0) ⇌ cardiolipin (tetrahexadecanoyl, n-C16:0) + Glycerol in the cytosol. palmitoyl-cardiolipin synthase (EC 2.7.8.-), encoded by SEVCU129_RS07365 or SEVCU129_RS06120.
- 2 Phosphatidylglycerol (12-methyl-tetradecanoyl, anteiso-C15) ⇌ cardiolipin (12-methyl-tetradecanoyl, anteiso-C15) + Glycerol in the cytosol. anteisopentadecanoyl-cardiolipin synthase (EC 2.7.8.-), encoded by SEVCU129_RS06120 or SEVCU129_RS07365.
- 2 Phosphatidylglycerol (14-methyl-hexadecanoyl, anteiso-C17) ⇌ cardiolipin (14-methyl-hexadecanoyl, anteiso-C17) + Glycerol in the cytosol. anteisoheptadecanoyl-cardiolipin synthase (EC 2.7.8.-), encoded by SEVCU129_RS07365 or SEVCU129_RS06120.
- 2 Phosphatidylglycerol (12-methyltridecanoyl, iso-C14) ⇌ cardiolipin (12-methyl-tridecanoyl, iso-C14) + Glycerol in the cytosol. isotetradecanoyl-cardiolipin synthase (EC 2.7.8.-), encoded by SEVCU129_RS06120 or SEVCU129_RS07365.
- 2 Phosphatidylglycerol (13-methyltetradecanoyl, iso-C15) ⇌ cardiolipin (13-methyl-tetradecanoyl, iso-C15) + Glycerol in the cytosol. isopentadecanoyl-cardiolipin synthase (EC 2.7.8.-), encoded by SEVCU129_RS06120 or SEVCU129_RS07365.
- 2 Phosphatidylglycerol (14-methylpentadecanoyl, iso-C16) ⇌ cardiolipin (14-methyl-pentadecanoyl, iso-C16) + Glycerol in the cytosol. isohexadecanoyl-cardiolipin synthase (EC 2.7.8.-), encoded by SEVCU129_RS07365 or SEVCU129_RS06120.
- 2 Phosphatidylglycerol (15-methyl-hexadecanoyl, iso-C17) ⇌ cardiolipin (15-methyl-hexadecanoyl, iso-C17) + Glycerol in the cytosol. isoheptadecanoyl-cardiolipin synthase (EC 2.7.8.-), encoded by SEVCU129_RS07365 or SEVCU129_RS06120.
- 2 Phosphatidylglycerol ⇌ cardiolipin + Glycerol in the cytosol. cardiolipin synthase, encoded by WP_002491308.1 or WP_002491315.1.
- Glycerol + NAD+ → glycerone + H+ + NADH in the cytosol. Glycerol dehydrogenase (EC 1.1.1.6), encoded by (SEVCU129_RS06465 or WP_002458095.1) or (WP_002458095.1 or SEVCU129_RS06465).
- ATP + Glycerol → ADP + Glycerol 3-phosphate + H+ in the cytosol. Glycerol Kinase (EC 2.7.1.30), encoded by WP_002491397.1 or SEVCU129_RS05545.
- Dodecanoyl-ACP (n-C12:0ACP) + Glycerol 3-phosphate → 1-acyl-sn-glycerol 3-phosphate(2-) + acyl carrier protein in the cytosol. glycerol-3-phosphate acyltransferase (C12:0) (EC 2.3.1.15), encoded by plsY [WP_002439653.1] or (SEVCU129_RS05195 and SEVCU129_RS05945).
- 1-acyl-sn-glycerol 3-phosphate(2-) + Dodecanoyl-ACP (n-C12:0ACP) → acyl carrier protein + 1,2-didodecanoyl-sn-glycerol 3-phosphate in the cytosol. 1-tetradecanoyl-sn-glycerol 3-phosphate O-acyltransferase (n-C12:0) (EC 2.3.1.51), encoded by WP_002446687.1 or SEVCU129_RS00430.
- CTP + H+ + 1,2-didodecanoyl-sn-glycerol 3-phosphate → CDP-1,2-didodecanoylglycerol + Diphosphate in the cytosol. CDP-diacylglycerol synthetase (n-C12:0) (EC 2.7.7.41), encoded by EQW00_RS07940 [WP_001829499.1] or SEVCU129_RS05350.
- CDP-1,2-didodecanoylglycerol + Glycerol 3-phosphate → CMP + H+ + Phosphatidylglycerophosphate (didodecanoyl, n-C12:0) in the cytosol. Phosphatidylglycerol synthase (n-C12:0) (EC 2.7.8.5), encoded by SEVCU129_RS05460 or WP_002491390.1.
- 1-acyl-sn-glycerol 3-phosphate(2-) + H2O → laurate + Glycerol 3-phosphate + H+ in the cytosol. Lysophospholipase L1 (2-acylglycerophosphotidate, n-C12:0) (EC 3.1.1.5), encoded by WP_002491383.1 or WP_002446716.1 or SEVCU129_RS05585 or SEVCU129_RS05555 or SEVCU129_RS00280 or WP_002491360.1.
- Glycerol 3-phosphate + Myristoyl-ACP (n-C14:0ACP) → 1-tetradecanoyl-sn-glycerol 3-phosphate + acyl carrier protein in the cytosol. glycerol-3-phosphate acyltransferase (C14:0) (EC 2.3.1.15), encoded by plsY [WP_002439653.1] or (SEVCU129_RS05195 and SEVCU129_RS05945).
- 1-tetradecanoyl-sn-glycerol 3-phosphate + Myristoyl-ACP (n-C14:0ACP) → acyl carrier protein + 1,2-ditetradecanoyl-sn-glycerol 3-phosphate in the cytosol. 1-tetradecanoyl-sn-glycerol 3-phosphate O-acyltransferase (n-C14:0) (EC 2.3.1.51), encoded by WP_002446687.1 or SEVCU129_RS00430.
- 1-tetradecanoyl-sn-glycerol 3-phosphate + H2O → Glycerol 3-phosphate + H+ + tetradecanoate (n-C14:0) in the cytosol. Lysophospholipase L1 (2-acylglycerophosphotidate, n-C14:0) (EC 3.1.1.5), encoded by WP_002491360.1 or SEVCU129_RS05555 or WP_002491383.1 or WP_002446716.1 or SEVCU129_RS05585 or SEVCU129_RS00280.
- Glycerol 3-phosphate + cis-tetradec-7-enoyl-[acyl-carrier protein] (n-C14:1) → 1-tetradec-7-enoyl-sn-glycerol 3-phosphate + acyl carrier protein in the cytosol. glycerol-3-phosphate acyltransferase (C14:1) (EC 2.3.1.15), encoded by plsY [WP_002439653.1] or (SEVCU129_RS05945 and SEVCU129_RS05195).
- 1-tetradec-7-enoyl-sn-glycerol 3-phosphate + cis-tetradec-7-enoyl-[acyl-carrier protein] (n-C14:1) → acyl carrier protein + 1,2-ditetradec-7-enoyl-sn-glycerol 3-phosphate in the cytosol. 1-tetradec-7-enoyl-sn-glycerol 3-phosphate O-acyltransferase (n-C14:1) (EC 2.3.1.51), encoded by WP_002446687.1 or SEVCU129_RS00430.
- CTP + H+ + 1,2-ditetradec-7-enoyl-sn-glycerol 3-phosphate → CDP-1,2-ditetradec-7-enoylglycerol + Diphosphate in the cytosol. CDP-diacylglycerol synthetase (n-C14:1) (EC 2.7.7.41), encoded by SEVCU129_RS05350 or EQW00_RS07940 [WP_001829499.1].
- CDP-1,2-ditetradec-7-enoylglycerol + Glycerol 3-phosphate → CMP + H+ + Phosphatidylglycerophosphate (ditetradec-7-enoyl, n-C14:1) in the cytosol. Phosphatidylglycerol synthase (n-C14:1) (EC 2.7.8.5), encoded by SEVCU129_RS05460 or WP_002491390.1.
- 1-tetradec-7-enoyl-sn-glycerol 3-phosphate + H2O → Glycerol 3-phosphate + H+ + tetradecenoate (n-C14:1) in the cytosol. Lysophospholipase L1 (2-acylglycerophosphotidate, n-C14:1) (EC 3.1.1.5), encoded by SEVCU129_RS05555 or WP_002491383.1 or SEVCU129_RS05585 or WP_002446716.1 or SEVCU129_RS00280 or WP_002491360.1.
- Glycerol 3-phosphate + Palmitoyl-ACP (n-C16:0ACP) → 1-hexadecanoyl-sn-glycerol 3-phosphate + acyl carrier protein in the cytosol. glycerol-3-phosphate acyltransferase (C16:0) (EC 2.3.1.15), encoded by plsY [WP_002439653.1] or (SEVCU129_RS05945 and SEVCU129_RS05195).
- 1-hexadecanoyl-sn-glycerol 3-phosphate + Palmitoyl-CoA (n-C16:0CoA) → CoA + 1,2-dihexadecanoyl-sn-glycerol 3-phosphate in the cytosol. palmitoyl-1-acylglycerol-3-phosphate O-acyltransferase (EC 2.3.1.51), encoded by WP_002446687.1 or SEVCU129_RS00430.
- CTP + H+ + 1,2-dihexadecanoyl-sn-glycerol 3-phosphate → CDP-1,2-dihexadecanoylglycerol + Diphosphate in the cytosol. CDP-diacylglycerol synthetase (n-C16:0) (EC 2.7.7.41), encoded by SEVCU129_RS05350 or EQW00_RS07940 [WP_001829499.1].
- CDP-1,2-dihexadecanoylglycerol + Glycerol 3-phosphate → CMP + H+ + Phosphatidylglycerophosphate (dihexadecanoyl, n-C16:0) in the cytosol. Phosphatidylglycerol synthase (n-C16:0) (EC 2.7.8.5), encoded by WP_002491390.1 or SEVCU129_RS05460.
- 1-hexadecanoyl-sn-glycerol 3-phosphate + Palmitoyl-ACP (n-C16:0ACP) → acyl carrier protein + 1,2-dihexadecanoyl-sn-glycerol 3-phosphate in the cytosol. 1-hexadecanoyl-sn-glycerol 3-phosphate O-acyltransferase (n-C16:0) (EC 2.3.1.51), encoded by SEVCU129_RS00430 or WP_002446687.1.
- 1-hexadecanoyl-sn-glycerol 3-phosphate + H2O → Glycerol 3-phosphate + H+ + Hexadecanoate (n-C16:0) in the cytosol. Lysophospholipase L1 (2-acylglycerophosphotidate, n-C16:0) (EC 3.1.1.5), encoded by WP_002491360.1 or SEVCU129_RS05555 or WP_002491383.1 or SEVCU129_RS05585 or WP_002446716.1 or SEVCU129_RS00280.
- Glycerol 3-phosphate + cis-hexadec-9-enoyl-[acyl-carrier protein] (n-C16:1) → 1-hexadec-9-enoyl-sn-glycerol 3-phosphate + acyl carrier protein in the cytosol. glycerol-3-phosphate acyltransferase (C16:1) (EC 2.3.1.15), encoded by plsY [WP_002439653.1] or (SEVCU129_RS05195 and SEVCU129_RS05945).
- 1-hexadec-9-enoyl-sn-glycerol 3-phosphate + cis-hexadec-9-enoyl-[acyl-carrier protein] (n-C16:1) → acyl carrier protein + 1,2-dihexadec-9-enoyl-sn-glycerol 3-phosphate in the cytosol. 1-hexadec-7-enoyl-sn-glycerol 3-phosphate O-acyltransferase (n-C16:1) (EC 2.3.1.51), encoded by WP_002446687.1 or SEVCU129_RS00430.
- CTP + H+ + 1,2-dihexadec-9-enoyl-sn-glycerol 3-phosphate → CDP-1,2-dihexadec-9-enoylglycerol + Diphosphate in the cytosol. CDP-diacylglycerol synthetase (n-C16:1) (EC 2.7.7.41), encoded by EQW00_RS07940 [WP_001829499.1] or SEVCU129_RS05350.
- CDP-1,2-dihexadec-9-enoylglycerol + Glycerol 3-phosphate → CMP + H+ + Phosphatidylglycerophosphate (dihexadec-9-enoyl, n-C16:1) in the cytosol. Phosphatidylglycerol synthase (n-C16:1) (EC 2.7.8.5), encoded by SEVCU129_RS05460 or WP_002491390.1.
- 1-hexadec-9-enoyl-sn-glycerol 3-phosphate + H2O → Glycerol 3-phosphate + H+ + Hexadecenoate (n-C16:1) in the cytosol. Lysophospholipase L1 (2-acylglycerophosphotidate, n-C16:1) (EC 3.1.1.5), encoded by WP_002491360.1 or SEVCU129_RS00280 or SEVCU129_RS05555 or WP_002491383.1 or WP_002446716.1 or SEVCU129_RS05585.
- Glycerol 3-phosphate + Octadecanoyl-ACP (n-C18:0ACP) → 1-octadecanoyl-sn-glycerol 3-phosphate + acyl carrier protein in the cytosol. glycerol-3-phosphate acyltransferase (C18:0) (EC 2.3.1.15), encoded by plsY [WP_002439653.1] or (SEVCU129_RS05945 and SEVCU129_RS05195).
- 1-octadecanoyl-sn-glycerol 3-phosphate + Octadecanoyl-ACP (n-C18:0ACP) → acyl carrier protein + 1,2-dioctadecanoyl-sn-glycerol 3-phosphate in the cytosol. 1-octadecanoyl-sn-glycerol 3-phosphate O-acyltransferase (n-C18:0) (EC 2.3.1.51), encoded by WP_002446687.1 or SEVCU129_RS00430.
- H2O + 1,2-dioctadecanoyl-sn-glycerol 3-phosphate → 1,2-Diacyl-sn-glycerol (dioctadecanoyl, n-C18:0) + phosphate in the cytosol. Phosphatidate phosphatase (n-C18:0) (EC 3.1.3.4), no gene assigned.
- 1,2-Diacyl-sn-glycerol (dioctadecanoyl, n-C18:0) + ATP → ADP + H+ + 1,2-dioctadecanoyl-sn-glycerol 3-phosphate in the cytosol. diacylglycerol kinase (n-C18:0) (EC 2.7.1.107), encoded by WP_002490989.1 or SEVCU129_RS09500 or WP_002491540.1.
- 1-octadecanoyl-sn-glycerol 3-phosphate + H2O → Glycerol 3-phosphate + H+ + octadecanoate (n-C18:0) in the cytosol. Lysophospholipase L1 (2-acylglycerophosphotidate, n-C18:0) (EC 3.1.1.5), encoded by SEVCU129_RS05555 or WP_002491383.1 or SEVCU129_RS05585 or WP_002446716.1 or SEVCU129_RS00280 or WP_002491360.1.
- Glycerol 3-phosphate + cis-octadec-11-enoyl-[acyl-carrier protein] (n-C18:1) → 1-octadec-11-enoyl-sn-glycerol 3-phosphate + acyl carrier protein in the cytosol. glycerol-3-phosphate acyltransferase (C18:1) (EC 2.3.1.15), encoded by plsY [WP_002439653.1] or (SEVCU129_RS05945 and SEVCU129_RS05195).
- 1-octadec-11-enoyl-sn-glycerol 3-phosphate + cis-octadec-11-enoyl-[acyl-carrier protein] (n-C18:1) → acyl carrier protein + 1,2-dioctadec-11-enoyl-sn-glycerol 3-phosphate in the cytosol. 1-octadec-7-enoyl-sn-glycerol 3-phosphate O-acyltransferase (n-C18:1) (EC 2.3.1.51), encoded by SEVCU129_RS00430 or WP_002446687.1.
- CTP + H+ + 1,2-dioctadec-11-enoyl-sn-glycerol 3-phosphate → CDP-1,2-dioctadec-11-enoylglycerol + Diphosphate in the cytosol. CDP-diacylglycerol synthetase (n-C18:1) (EC 2.7.7.41), encoded by SEVCU129_RS05350 or EQW00_RS07940 [WP_001829499.1].
- CDP-1,2-dioctadec-11-enoylglycerol + Glycerol 3-phosphate → CMP + H+ + Phosphatidylglycerophosphate (dioctadec-11-enoyl, n-C18:1) in the cytosol. Phosphatidylglycerol synthase (n-C18:1) (EC 2.7.8.5), encoded by SEVCU129_RS05460 or WP_002491390.1.
- 1-octadec-11-enoyl-sn-glycerol 3-phosphate + H2O → Glycerol 3-phosphate + H+ + octadecenoate (n-C18:1) in the cytosol. Lysophospholipase L1 (2-acylglycerophosphotidate, n-C18:1) (EC 3.1.1.5), encoded by SEVCU129_RS00280 or SEVCU129_RS05555 or WP_002446716.1 or WP_002491383.1 or SEVCU129_RS05585 or WP_002491360.1.
- fa4coa,Anteiso-C15:0 CoA Anteisopentadecanoyl-CoA + Glycerol 3-phosphate + H+ → 1-anteisopentadecanoyl-sn-glycerol 3-phosphate (12-methyl-tetradecanoyl, anteiso-C15) + CoA in the cytosol. anteisopentadecanoyl-glycerol-3-phosphate O-acyltransferase (EC 2.3.1.15), encoded by plsY [WP_002439653.1] or (SEVCU129_RS05945 and SEVCU129_RS05195).
- 1-anteisopentadecanoyl-sn-glycerol 3-phosphate (12-methyl-tetradecanoyl, anteiso-C15) + fa4coa,Anteiso-C15:0 CoA Anteisopentadecanoyl-CoA → CoA + H+ + 1,2-dianteisopentadecanoyl-sn-glycerol 3-phosphate (12-methyl-tetradecanoyl, anteiso-C15) in the cytosol. anteisopentadecanoyl-1-acylglycerol-3-phosphate O-acyltransferase (EC 2.3.1.51), encoded by SEVCU129_RS00430 or WP_002446687.1.
- CTP + H+ + 1,2-dianteisopentadecanoyl-sn-glycerol 3-phosphate (12-methyl-tetradecanoyl, anteiso-C15) → CDP-1,2-dianteisopentadecanoylglycerol (12-methyl-tetradecanoyl, anteiso-C15) + Diphosphate in the cytosol. anteisopentadecanoyl-phosphatidate cytidylyltransferase (EC 2.7.7.41), encoded by SEVCU129_RS05350 or EQW00_RS07940 [WP_001829499.1].
- CDP-1,2-dianteisopentadecanoylglycerol (12-methyl-tetradecanoyl, anteiso-C15) + Glycerol 3-phosphate → CMP + H+ + Phosphatidylglycerophosphate (12-methyl-tetradecanoyl, anteiso-C15) in the cytosol. anteisopentadecanoyl-CDPdiacylglycerolsn-glycerol-3-phosphate 3-phosphatidyltransferase (EC 2.7.8.5), encoded by WP_002491390.1 or SEVCU129_RS05460.
- fa12coa,Anteiso-C17:0 CoA Anteisoheptadecanoyl-CoA + Glycerol 3-phosphate → 1-anteisoheptadecanoyl-sn-glycerol 3-phosphate (14-methyl-hexadecanoyl, anteiso-C17) + CoA in the cytosol. anteisoheptadecanoyl-glycerol-3-phosphate O-acyltransferase (EC 2.3.1.15), encoded by plsY [WP_002439653.1] or (SEVCU129_RS05195 and SEVCU129_RS05945).
- 1-anteisoheptadecanoyl-sn-glycerol 3-phosphate (14-methyl-hexadecanoyl, anteiso-C17) + fa12coa,Anteiso-C17:0 CoA Anteisoheptadecanoyl-CoA → CoA + 1,2-dianteisoheptadecanoyl-sn-glycerol 3-phosphate (14-methyl-hexadecanoyl, anteiso-C17) in the cytosol. anteisoheptadecanoyl-1-acylglycerol-3-phosphate O-acyltransferase (EC 2.3.1.51), encoded by SEVCU129_RS00430 or WP_002446687.1.
- CTP + H+ + 1,2-dianteisoheptadecanoyl-sn-glycerol 3-phosphate (14-methyl-hexadecanoyl, anteiso-C17) → CDP-1,2-dianteisoheptadecanoylglycerol (14-methyl-hexadecanoyl, anteiso-C17) + Diphosphate in the cytosol. anteisoheptadecanoyl-phosphatidate cytidylyltransferase (EC 2.7.7.41), encoded by SEVCU129_RS05350 or EQW00_RS07940 [WP_001829499.1].
- CDP-1,2-dianteisoheptadecanoylglycerol (14-methyl-hexadecanoyl, anteiso-C17) + Glycerol 3-phosphate → CMP + H+ + Phosphatidylglycerophosphate (14-methyl-hexadecanoyl, anteiso-C17) in the cytosol. anteisoheptadecanoyl-CDPdiacylglycerolsn-glycerol-3-phosphate 3-phosphatidyltransferase (EC 2.7.8.5), encoded by SEVCU129_RS05460 or WP_002491390.1.
- H2O + Phosphatidylglycerophosphate (14-methyl-hexadecanoyl, anteiso-C17) → Phosphatidylglycerol (14-methyl-hexadecanoyl, anteiso-C17) + phosphate in the cytosol. anteisoheptadecanoyl-Phosphatidylglycerophosphate phosphohydrolase (EC 3.1.3.27), no gene assigned.
- CDP-1,2-dianteisoheptadecanoylglycerol (14-methyl-hexadecanoyl, anteiso-C17) + L-serine → CMP + H+ + Phosphatidylserine (14-methyl-hexadecanoyl, anteiso-C17) in the cytosol. anteisoheptadecanoyl-CDPdiacylglycerol-serine O-phosphatidyltransferase (EC 2.7.8.8), no gene assigned.
- H+ + Phosphatidylserine (14-methyl-hexadecanoyl, anteiso-C17) → CO2 + Phosphatidylethanolamine (14-methyl-hexadecanoyl, anteiso-C17) in the cytosol. anteisoheptadecanoyl-phosphatidylserine decarboxylase (EC 4.1.1.65), no gene assigned.
- H2O + 1,2-dianteisoheptadecanoyl-sn-glycerol 3-phosphate (14-methyl-hexadecanoyl, anteiso-C17) → 1,2-Dianteisoheptadecanoyl-sn-glycerol + phosphate in the cytosol. anteisoheptadecanoyl-phosphatidic acid phosphatase (EC 3.1.3.4), no gene assigned.
- 1,2-Dianteisoheptadecanoyl-sn-glycerol + UDPglucose ⇌ H+ + Monoglucosyl-1,2 dianteisoheptadecanoylglycerol + UDP in the cytosol. anteisoheptadecanoyl-UDP-glucosyltransferase (monoglucosyl), encoded by SEVCU129_RS01920.
- Monoglucosyl-1,2 dianteisoheptadecanoylglycerol + UDPglucose ⇌ Diglucosyl-1,2 dianteisoheptadecanoylglycerol + H+ + UDP in the cytosol. anteisoheptadecanoyl-UDP-glucosyltransferase (diglucosyl), encoded by SEVCU129_RS01920.
- 1,2-Dianteisoheptadecanoyl-sn-glycerol + ATP → ADP + H+ + 1,2-dianteisoheptadecanoyl-sn-glycerol 3-phosphate (14-methyl-hexadecanoyl, anteiso-C17) in the cytosol. anteisoheptadecanoyl-Diacylglycerol kinase (EC 2.7.1.107), encoded by WP_002491540.1 or SEVCU129_RS09500 or WP_002490989.1.
- Glycerol 3-phosphate + H+ + fa1coa,Iso-C14:0 CoA Isotetradecanoyl-CoA → 1-isotetradecanoyl-sn-glycerol 3-phosphate (12-methyl-tridecanoyl, iso-C14) + CoA in the cytosol. isotetradecanoyl-glycerol-3-phosphate O-acyltransferase (EC 2.3.1.15), encoded by plsY [WP_002439653.1] or (SEVCU129_RS05195 and SEVCU129_RS05945).
- 1-isotetradecanoyl-sn-glycerol 3-phosphate (12-methyl-tridecanoyl, iso-C14) + fa1coa,Iso-C14:0 CoA Isotetradecanoyl-CoA → CoA + H+ + 1,2-diisotetradecanoyl-sn-glycerol 3-phosphate (12-methyl-tridecanoyl, iso-C14) in the cytosol. isotetradecanoyl-1-acylglycerol-3-phosphate O-acyltransferase (EC 2.3.1.51), encoded by SEVCU129_RS00430 or WP_002446687.1.
- CTP + H+ + 1,2-diisotetradecanoyl-sn-glycerol 3-phosphate (12-methyl-tridecanoyl, iso-C14) → CDP-1,2-diisotetradecanoylglycerol (12-methyl-tridecanoyl, iso-C14) + Diphosphate in the cytosol. isotetradecanoyl-phosphatidate cytidylyltransferase (EC 2.7.7.41), encoded by SEVCU129_RS05350 or EQW00_RS07940 [WP_001829499.1].
- CDP-1,2-diisotetradecanoylglycerol (12-methyl-tridecanoyl, iso-C14) + Glycerol 3-phosphate → CMP + H+ + Phosphatidylglycerophosphate (12-methyltridecanoyl, iso-C14) in the cytosol. isotetradecanoyl-CDPdiacylglycerolsn-glycerol-3-phosphate 3-phosphatidyltransferase (EC 2.7.8.5), encoded by WP_002491390.1 or SEVCU129_RS05460.
- Glycerol 3-phosphate + H+ + fa3coa,Iso-C15:0 CoA Isopentadecanoyl-CoA → 1-isopentadecanoyl-sn-glycerol 3-phosphate (13-methyl-tetradecanoyl, iso-C15) + CoA in the cytosol. isopentadecanoyl-glycerol-3-phosphate O-acyltransferase (EC 2.3.1.15), encoded by plsY [WP_002439653.1] or (SEVCU129_RS05945 and SEVCU129_RS05195).
- 1-isopentadecanoyl-sn-glycerol 3-phosphate (13-methyl-tetradecanoyl, iso-C15) + fa3coa,Iso-C15:0 CoA Isopentadecanoyl-CoA → CoA + H+ + 1,2-diisopentadecanoyl-sn-glycerol 3-phosphate (13-methyl-tetradecanoyl, iso-C15) in the cytosol. isopentadecanoyl-1-acylglycerol-3-phosphate O-acyltransferase (EC 2.3.1.51), encoded by SEVCU129_RS00430 or WP_002446687.1.
- CTP + H+ + 1,2-diisopentadecanoyl-sn-glycerol 3-phosphate (13-methyl-tetradecanoyl, iso-C15) → CDP-1,2-diisopentadecanoylglycerol (13-methyl-tetradecanoyl, iso-C15) + Diphosphate in the cytosol. isopentadecanoyl-phosphatidate cytidylyltransferase (EC 2.7.7.41), encoded by SEVCU129_RS05350 or EQW00_RS07940 [WP_001829499.1].
- CDP-1,2-diisopentadecanoylglycerol (13-methyl-tetradecanoyl, iso-C15) + Glycerol 3-phosphate → CMP + H+ + Phosphatidylglycerophosphate (13-methyltetradecanoyl, iso-C15) in the cytosol. isopentadecanoyl-CDPdiacylglycerolsn-glycerol-3-phosphate 3-phosphatidyltransferase (EC 2.7.8.5), encoded by WP_002491390.1 or SEVCU129_RS05460.
- Glycerol 3-phosphate + H+ + fa6coa,Iso-C16:0 CoA Isohexadecanoyl-CoA → 1-isohexadecanoyl-sn-glycerol 3-phosphate (14-methyl-pentadecanoyl, iso-C16) + CoA in the cytosol. isohexadecanoyl-glycerol-3-phosphate O-acyltransferase (EC 2.3.1.15), encoded by plsY [WP_002439653.1] or (SEVCU129_RS05945 and SEVCU129_RS05195).
- 1-isohexadecanoyl-sn-glycerol 3-phosphate (14-methyl-pentadecanoyl, iso-C16) + fa6coa,Iso-C16:0 CoA Isohexadecanoyl-CoA → CoA + H+ + 1,2-diisohexadecanoyl-sn-glycerol 3-phosphate (14-methyl-pentadecanoyl, iso-C16) in the cytosol. isohexadecanoyl-1-acylglycerol-3-phosphate O-acyltransferase (EC 2.3.1.51), encoded by WP_002446687.1 or SEVCU129_RS00430.

Subsystem: Glycerophospholipid metabolism